ModelinRefCondition_lac_D (SystemsBioinformatics/cbmpy): Transport, Outer Membrane Porin
Organism: an organism or community that the file does not name
44 reactions.
The model file names no subsystems; reactions are grouped by the subsystem or pathway that their identifiers have in BiGG, VMH, KEGG or MetaCyc, so a group may be only a fragment of its pathway.

1. calcium (Ca+2) transport via diffusion (extracellular to periplasm) (CA2tex), EC 3.6.3.8
   Calcium [extracellular space] <=> Calcium [periplasm]

2. L-glutamate transport via diffusion (extracellular to periplasm) (GLUtex)
   L-Glutamate [extracellular space] <=> L-Glutamate [periplasm]

3. Glycine transport via diffusion (extracellular to periplasm) (GLYtex)
   Glycine [extracellular space] <=> Glycine [periplasm]

4. L-glutamine transport via diffusion (extracellular to periplasm) (GLNtex)
   L-Glutamine [extracellular space] <=> L-Glutamine [periplasm]

5. iron (II) transport via diffusion (extracellular to periplasm) (FE2tex)
   Fe2+ [extracellular space] <=> Fe2+ [periplasm]

6. molybdate transport via diffusion (extracellular to periplasm) (MOBDtex)
   Molybdate [extracellular space] <=> Molybdate [periplasm]

7. H2O transport via diffusion (extracellular to periplasm) (H2Otex)
   H2O [extracellular space] <=> H2O [periplasm]

8. proton transport via diffusion (extracellular to periplasm) (Htex)
   H+ [extracellular space] <=> H+ [periplasm]

9. Malate transport via diffusion (extracellular to periplasm) (MALtex)
   L-Malate [extracellular space] <=> L-Malate [periplasm]

10. pyruvate transport via diffusion (extracellular to periplasm) (PYRtex)
   Pyruvate [extracellular space] <=> Pyruvate [periplasm]

11. alpha-ketoglutarate transport via diffusion (extracellular to periplasm) (AKGtex)
   2-Oxoglutarate [extracellular space] <=> 2-Oxoglutarate [periplasm]

12. hydrogen transport (H2tex)
   H2 [extracellular space] <=> H2 [periplasm]

13. sucrose transport transport via diffusion (extracellular to periplasm) (SUCRtex)
   Sucrose [extracellular space] <=> Sucrose [periplasm]

14. glucose transport via diffusion (extracellular to periplasm) (GLCtex)
   D-Glucose [extracellular space] <=> D-Glucose [periplasm]

15. L-leucine transport via diffusion (extracellular to periplasm) (LEUtex)
   L-Leucine [extracellular space] <=> L-Leucine [periplasm]

16. copper (Cu+2) transport via diffusion (extracellular to periplasm) (CU2tex)
   Cu2+ [extracellular space] <=> Cu2+ [periplasm]

17. L-alanine transport via diffusion (extracellular to periplasm) (ALAtex)
   L-Alanine [extracellular space] <=> L-Alanine [periplasm]

18. ammonia transport via diffusion (extracellular to periplasm) (NH4tex)
   Ammonium [extracellular space] <=> Ammonium [periplasm]

19. L-arginine transport via diffusion (extracellular to periplasm) (ARGtex)
   L-Arginine [extracellular space] <=> L-Arginine [periplasm]

20. sulfate transport via diffusion (extracellular to periplasm) (SO4tex)
   Sulfate [extracellular space] <=> Sulfate [periplasm]

21. spermidine transport via diffusion (extracellular to periplasm) (SPMDtex)
   Spermidine [extracellular space] <=> Spermidine [periplasm]

22. L-proline transport via diffusion (extracellular to periplasm) (PROtex)
   L-Proline [extracellular space] <=> L-Proline [periplasm]

23. putrescine transport via diffusion (extracellular to periplasm) (PTRCtex)
   Putrescine [extracellular space] <=> Putrescine [periplasm]

24. Ethanol transport via diffusion (extracellular to periplasm) (ETOHtex)
   Ethanol [extracellular space] <=> Ethanol [periplasm]

25. L-histidine transport via diffusion (extracellular to periplasm) (HIStex)
   L-Histidine [extracellular space] <=> L-Histidine [periplasm]

26. oxygen transport via diffusion (extracellular to periplasm) (O2tex)
   O2 [extracellular space] <=> O2 [periplasm]

27. iron (III) transport via diffusion (extracellular to periplasm) (FE3tex)
   Fe3+ [extracellular space] <=> Fe3+ [periplasm]

28. acetate transport via diffusion (extracellular to periplasm) (ACtex)
   Acetate [extracellular space] <=> Acetate [periplasm]

29. Manganese (Mn+2) transport via diffusion (extracellular to periplasm) (MNtex)
   Mn2+ [extracellular space] <=> Mn2+ [periplasm]

30. sodium transport via diffusion (extracellular to periplasm) (NAtex)
   Sodium [extracellular space] <=> Sodium [periplasm]

31. L-lysine transport via diffusion (extracellular to periplasm) (LYStex)
   L-Lysine [extracellular space] <=> L-Lysine [periplasm]

32. Urea transport via diffusion (extracellular to periplasm) (UREAtex)
   Urea [extracellular space] <=> Urea [periplasm]

33. nitrate transport via diffusion (extracellular to periplasm) (NO3tex)
   Nitrate [extracellular space] <=> Nitrate [periplasm]

34. fumarate transport via diffusion (extracellular to periplasm) (FUMtex)
   Fumarate [extracellular space] <=> Fumarate [periplasm]

35. D-fructose transport via diffusion (extracellular to periplasm) (FRUtex)
   D-Fructose [extracellular space] <=> D-Fructose [periplasm]

36. cobalt (Co+2) transport via diffusion (extracellular to periplasm) (COBALT2tex)
   Co2+ [extracellular space] <=> Co2+ [periplasm]

37. succinate transport via diffusion (extracellular to periplasm) (SUCCtex)
   Succinate [extracellular space] <=> Succinate [periplasm]

38. Cyanate transport via diffusion (extracellular to periplasm) (CYNTtex)
   Cyanate [extracellular space] <=> Cyanate [periplasm]

39. phosphate transport via diffusion (extracellular to periplasm) (PItex)
   Phosphate [extracellular space] <=> Phosphate [periplasm]

40. citrate transport via diffusion (extracellular to periplasm) (CITtex)
   Citrate [extracellular space] <=> Citrate [periplasm]

41. L-serine transport via diffusion (extracellular to periplasm) (SERtex)
   L-Serine [extracellular space] <=> L-Serine [periplasm]

42. CO2 transport via diffusion (extracellular to periplasm) (CO2tex)
   CO2 [extracellular space] <=> CO2 [periplasm]

43. zinc (Zn+2) transport via diffusion (extracellular to periplasm) (Zn2tex)
   Zinc [extracellular space] <=> Zinc [periplasm]

44. magnesium (Mg+2) transport via diffusion (extracellular to periplasm) (MG2tex)
   magnesium [extracellular space] <=> magnesium [periplasm]